CS_bin_15_pep (JianfengLiu1/Biohydrogen_GEMs_iMeta): Fatty Acid Metabolism
Organism: an organism or community that the file does not name
8 reactions.
The model file names no subsystems; reactions are grouped by the subsystem or pathway that their identifiers have in BiGG, VMH, KEGG or MetaCyc, so a group may be only a fragment of its pathway.

1. Acyl CoA dehydrogenase  cis tetradec 7 enoyl CoA (ACOAD24f)
   Flavin adenine dinucleotide oxidized + Tetradecenoyl-CoA (n-C14:1CoA) ⇌ Flavin adenine dinucleotide reduced + Trans cis tetradeca 2 7 dienoyl CoA  (cytosol)

2. FAD_11
   Coenzyme A + Flavin adenine dinucleotide oxidized + Nicotinamide adenine dinucleotide + Octanoyl-CoA (n-C8:0CoA) + 2 H+ → Acetyl-CoA + Flavin adenine dinucleotide reduced + Hexacosanoyl-CoA + Nicotinamide adenine dinucleotide - reduced  (cytosol)

3. FAD_12
   Coenzyme A + Flavin adenine dinucleotide oxidized + Hexacosanoyl-CoA + Nicotinamide adenine dinucleotide → Acetyl-CoA + Butanoyl-CoA + Flavin adenine dinucleotide reduced + Nicotinamide adenine dinucleotide - reduced + 2 H+  (cytosol)

4. FAD_13
   Butanoyl-CoA + Coenzyme A + Flavin adenine dinucleotide oxidized + 3 H2O + Nicotinamide adenine dinucleotide → 2 Acetyl-CoA + Flavin adenine dinucleotide reduced + 3 H+ + Nicotinamide adenine dinucleotide - reduced  (cytosol)

5. Fatty acid oxidation (tetradecanoate) (FAO1)
   ATP + 7 Coenzyme A + 6 Flavin adenine dinucleotide oxidized + 6 H2O + 6 Nicotinamide adenine dinucleotide + Tetradecanoate (n-C14:0) → 7 Acetyl-CoA + AMP + 6 Flavin adenine dinucleotide reduced + 6 H+ + 6 Nicotinamide adenine dinucleotide - reduced + Diphosphate  (cytosol)

6. Fatty acid oxidation (octadecanoate) (FAO3)
   ATP + 9 Coenzyme A + 8 Flavin adenine dinucleotide oxidized + 8 H2O + 8 Nicotinamide adenine dinucleotide + Octadecanoate (n-C18:0) → 9 Acetyl-CoA + AMP + 8 Flavin adenine dinucleotide reduced + 8 H+ + 8 Nicotinamide adenine dinucleotide - reduced + Diphosphate  (cytosol)

7. Fatty acid synthase  n C120 (FAS120), EC 2.3.1.85
   Decanoate (n-C10:0) + 3 H+ + Malonyl CoA + 2 Nicotinamide adenine dinucleotide phosphate - reduced → CO2 + Coenzyme A + Dodecanoate (n-C12:0) + H2O + 2 Nicotinamide adenine dinucleotide phosphate  (cytosol)

8. Fatty acid synthase  n C161 (FAS161)
   4 H+ + Malonyl CoA + 3 Nicotinamide adenine dinucleotide phosphate - reduced + O2 + Tetradecanoate (n-C14:0) → CO2 + Coenzyme A + 3 H2O + Hexadecenoate (n-C16:1) + 3 Nicotinamide adenine dinucleotide phosphate  (cytosol)